Sulfur metabolism in Calditerrivibrio nitroreducens (strain DSM 19672 / NBRC 101217 / Yu37-1)
Subsystem of Path2Models BMID000000140866, a genome-scale metabolic model of Calditerrivibrio nitroreducens (strain DSM 19672 / NBRC 101217 / Yu37-1). It holds 2 reactions and 5 genes.
The model assigns no subsystems; reactions are grouped by the KEGG pathway of their KEGG reaction, so a group may be only a fragment of its pathway. Arrows are two-way because the pipeline did not curate directions.

- acetate + L-cysteine zwitterion ⇌ O-acetyl-L-serine zwitterion + hydrogen sulfide in the intracellular. O3-acetyl-L-serine:hydrogen-sulfide 2-amino-2-carboxyethyltransferase (EC 2.5.1.47, 2.5.1.49, 2.5.1.65, 4.2.99.8), encoded by Calni_0436 or MetaCyc_GHD1_445_MONOMER or MetaCyc_GHD1_446_MONOMER.
- CoA + O-acetyl-L-serine zwitterion ⇌ acetyl-CoA(4-) + L-serine in the intracellular. acetyl-CoA:L-serine O-acetyltransferase (EC 2.3.1.30), encoded by Calni_0617 or MetaCyc_GHD1_630_MONOMER.